Phospholipid Biosynthesis in Saccharomyces cerevisiae S288C
Subsystem of iAZ900 (updated from PMID: 21190580 with breaking some cycles) (auz107/DS_Lab), a genome-scale metabolic model of Saccharomyces cerevisiae S288C. It holds 48 reactions and 40 genes.

1. Choline kinase, EC 2.7.1.32
   ATP + Choline -> ADP + Choline phosphate + H  (cytosol)
   Genes: CKI1

2. choline phosphate cytididyltransferase, EC 2.7.7.15
   Choline phosphate + CTP + H -> CDPcholine + Diphosphate  (cytosol)
   Genes: PCT1

3. diacylglycerol cholinephosphotransferase yeast specific, EC 2.7.8.2
   0.01 1 2 Diacylglycerol yeast specific + CDPcholine -> CMP + H + 0.01 Phosphatidylcholine yeast specific  (cytosol)
   Genes: CPT1 or EPT1

4. hypothetical phospholipid synthaase 1
   Phosphatidylcholine yeast specific -> Pohsopholipid hypothetical compound  (cytosol)

5. CDP Diacylglycerol synthetase yeast specific mitochondrial, EC 2.7.7.41
   CTP + H + 0.01 Phosphatidate yeast specific <-> 0.01 CDPdiacylglycerol yeast specific + Diphosphate  (mitochondria)
   Genes: CDS1

6. CDP diacylglycerol serine O phosphatidyltransferae yeast specific mitochondrial, EC 2.7.8.8
   0.01 CDPdiacylglycerol yeast specific + Glycerol 3 phosphate <-> CMP + H + 0.01 Phosphatidylglycerophosphate yeast specific  (mitochondria)
   Genes: PGS1

7. phosphatidylglycerol phosphate phosphatase A yeast specific mitochondrial, EC 3.1.3.27
   H2O + 0.01 Phosphatidylglycerophosphate yeast specific -> 0.01 Phosphatidylglycerol yeast specific + Phosphate  (mitochondria)

8. cardiolipin synthase yeast specific mitochondrial, EC 2.7.8.5
   0.01 CDPdiacylglycerol yeast specific + 0.01 Phosphatidylglycerol yeast specific -> 0.01 Cardiolipin yeast specific + CMP + H  (mitochondria)
   Genes: CRD1

9. phosphatidylserine synthase yeast specific mitochondrial, EC 2.7.8.8
   0.01 CDPdiacylglycerol yeast specific + L Serine <-> CMP + H + 0.01 phosphatidylserine yeast specific  (mitochondria)
   Genes: CHO1

10. phosphatidylserine decarboxylase yeast specific mitochondrial, EC 4.1.1.65
   H + 0.01 phosphatidylserine yeast specific -> CO2 + 0.01 phosphatidylethanolamine yeast specific  (mitochondria)
   Genes: PSD1

11. Ethanolamine kinase, EC 2.7.1.82
   ATP + Ethanolamine -> ADP + Ethanolamine phosphate + H  (cytosol)
   Genes: EKI1

12. phosphoethanolamine cytidyltransferase, EC 2.7.7.14
   CTP + Ethanolamine phosphate + H -> CDPethanolamine + Diphosphate  (cytosol)
   Genes: ECT1

13. Ethanolaminephosphotransferase yeast specific, EC 2.7.8.1
   0.01 1 2 Diacylglycerol yeast specific + CDPethanolamine <-> CMP + H + 0.01 phosphatidylethanolamine yeast specific  (cytosol)
   Genes: EPT1

14. phosphatidylethanolamine N methyltransferase yeast specific, EC 2.1.1.17
   S Adenosyl L methionine + 0.01 phosphatidylethanolamine yeast specific -> S Adenosyl L homocysteine + H + 0.01 Phosphatidyl N methylethanolamine yeast specific  (cytosol)
   Genes: CHO2 or OPI3

15. methylene fatty acyl phospholipid synthase yeast specific, EC 2.1.1.16
   S Adenosyl L methionine + 0.01 Phosphatidyl N methylethanolamine yeast specific -> S Adenosyl L homocysteine + H + 0.01 Phosphatidyl N dimethylethanolamine  (cytosol)
   Genes: OPI3

16. hypothetical phospholipid synthaase 3
   Phosphatidyl N dimethylethanolamine -> Pohsopholipid hypothetical compound  (cytosol)

17. Phosphatidyl N methylethanolamine N methyltransferase yeast specific, EC 2.1.1.16
   S Adenosyl L methionine + 0.01 Phosphatidyl N dimethylethanolamine -> S Adenosyl L homocysteine + H + 0.01 Phosphatidylcholine yeast specific  (cytosol)
   Genes: OPI3

18. hypothetical phospholipid synthaase 2
   Phosphatidyl N methylethanolamine yeast specific -> Pohsopholipid hypothetical compound  (cytosol)

19. hypothetical phospholipid synthaase 4
   phosphatidylethanolamine yeast specific -> Pohsopholipid hypothetical compound  (cytosol)

20. glycerol 3 phosphate acyltransferase glycerol 3 phosphate yeast specific
   0.02 Decanoyl CoA n C100CoA + 0.06 Dodecanoyl CoA n C120CoA + Glycerol 3 phosphate + 0.17 Hexadecenoyl CoA n C161CoA + 0.09 Octadecynoyl CoA n C182CoA + 0.24 Octadecenoyl CoA n C181CoA + 0.27 Palmitoyl CoA n C160CoA + 0.05 Stearoyl CoA n C180CoA + 0.1 Tetradecanoyl CoA n C140CoA -> 0.01 1 Acyl sn glycerol 3 phosphate + CoA  (cytosol)
   Genes: GPT2 or SCT1

21. 1 Acyl glycerol 3 phosphate acyltransferase yeast specific, EC 2.3.1.51
   0.01 1 Acyl sn glycerol 3 phosphate + 0.02 Decanoyl CoA n C100CoA + 0.06 Dodecanoyl CoA n C120CoA + 0.17 Hexadecenoyl CoA n C161CoA + 0.09 Octadecynoyl CoA n C182CoA + 0.24 Octadecenoyl CoA n C181CoA + 0.27 Palmitoyl CoA n C160CoA + 0.05 Stearoyl CoA n C180CoA + 0.1 Tetradecanoyl CoA n C140CoA -> CoA + 0.01 Phosphatidate yeast specific  (cytosol)
   Genes: SLC1 or ELO2

22. diacylglycerol pyrophosphate phosphatase yeast specific, EC 3.1.3.4
   H2O + 0.01 Phosphatidate yeast specific -> 0.01 1 2 Diacylglycerol yeast specific + Phosphate  (cytosol)
   Genes: LPP1 or DPP1

23. CDP Diacylglycerol synthetase yeast specific, EC 2.7.7.41
   CTP + H + 0.01 Phosphatidate yeast specific <-> 0.01 CDPdiacylglycerol yeast specific + Diphosphate  (cytosol)
   Genes: CDS1

24. phosphatidylinositol synthase yeast specific, EC 2.7.8.11
   0.01 CDPdiacylglycerol yeast specific + myo Inositol -> CMP + H + 0.01 phosphatidyl 1D myo inositol yeast specific  (cytosol)
   Genes: PIS1

25. 1 phosphatidylinositol 3 kinase yeast specific, EC 2.7.1.137
   ATP + 0.01 phosphatidyl 1D myo inositol yeast specific -> ADP + H + 0.01 phosphatidyl 1D myo 3 inositol yeast specific  (cytosol)
   Genes: TOR2 or VPS34 or TOR1

26. phosphatidylinositol 3 phosphate 4 kinase yeast specific
   ATP + 0.01 phosphatidyl 1D myo 3 inositol yeast specific -> ADP + H + 0.01 phosphatidyl 1D myo inositol 3 4 bisphosphate yeast specific  (cytosol)

27. phosphatidylinositol 3 phosphate 5 kinase yeast specfic
   ATP + 0.01 phosphatidyl 1D myo 3 inositol yeast specific -> ADP + H + 0.01 1 Phosphatidyl D myo inositol 3 5 bisphosphate yeast specific  (cytosol)
   Genes: FAB1

28. 1 phosphatidylinositol 3 5 bisphosphate 5 phosphatase yeast specific
   H2O + 0.01 1 Phosphatidyl D myo inositol 3 5 bisphosphate yeast specific -> Phosphate + 0.01 phosphatidyl 1D myo 3 inositol yeast specific  (cytosol)
   Genes: INP52 or INP53 or SAC1

29. phosphatidylinositol 4 kinase yeast specific, EC 2.7.1.67
   ATP + 0.01 phosphatidyl 1D myo inositol yeast specific -> ADP + H + 0.01 phosphatidyl 1D myo 4 inositol yeast specific  (cytosol)
   Genes: PIK1 or STT4

30. phosphatidylinositol 4 phosphate 5 kinase yeast specfic, EC 2.7.1.68
   ATP + 0.01 phosphatidyl 1D myo 4 inositol yeast specific -> ADP + H + 0.01 1 Phosphatidyl D myo inositol 4 5 bisphosphate yeast specific  (cytosol)
   Genes: MSS4

31. 1 phosphatidylinositol 4 5 bisphosphate 5 phosphatase yeast specific
   H2O + 0.01 1 Phosphatidyl D myo inositol 4 5 bisphosphate yeast specific -> Phosphate + 0.01 phosphatidyl 1D myo 4 inositol yeast specific  (cytosol)
   Genes: INP52 or INP53 or INP54 or INP51

32. 1 phosphatidylinositol 4 5 bisphosphate phosphodiesterase yeast specific, EC 3.1.4.11
   H2O + 0.01 1 Phosphatidyl D myo inositol 4 5 bisphosphate yeast specific -> 0.01 1 2 Diacylglycerol yeast specific + H + 1D myo Inositol 1 4 5 trisphosphate  (cytosol)
   Genes: PLC1

33. phosphatidylserine synthase yeast specific, EC 2.7.8.8
   0.01 CDPdiacylglycerol yeast specific + L Serine <-> CMP + H + 0.01 phosphatidylserine yeast specific  (cytosol)
   Genes: CHO1

34. phosphatidate kinase yeast specific
   ATP + 0.01 Phosphatidate yeast specific -> ADP + 0.01 diacylglycerol pyrophosphate yeast specific  (cytosol)

35. lipid phosphate phosphatase yeast specific
   0.01 diacylglycerol pyrophosphate yeast specific + H2O -> H + 0.01 Phosphatidate yeast specific + Phosphate  (cytosol)
   Genes: DPP1 or LPP1

36. glycerol 3 phosphate acyltransferase glycerone phosphate yeast specific
   0.02 Decanoyl CoA n C100CoA + 0.06 Dodecanoyl CoA n C120CoA + Dihydroxyacetone phosphate + 0.17 Hexadecenoyl CoA n C161CoA + 0.09 Octadecynoyl CoA n C182CoA + 0.24 Octadecenoyl CoA n C181CoA + 0.27 Palmitoyl CoA n C160CoA + 0.05 Stearoyl CoA n C180CoA + 0.1 Tetradecanoyl CoA n C140CoA -> 0.01 1 Acyl glycerone 3 phosphate yeast specific + CoA  (cytosol)
   Genes: GPT2 or SCT1

37. acyldihydroxyacetonephosphate reductase yeast specific
   0.01 1 Acyl glycerone 3 phosphate yeast specific + H + Nicotinamide adenine dinucleotide phosphate reduced -> 0.01 1 Acyl sn glycerol 3 phosphate + NADP+  (cytosol)
   Genes: AYR1

38. Lyso phosphatidylcholine acyltransferase acyltransferase yeast specific, EC 2.3.1.23
   0.01 1 Acyl sn glycerol 3 phosphocholine yeast specific + 0.02 Decanoyl CoA n C100CoA + 0.06 Dodecanoyl CoA n C120CoA + 0.17 Hexadecenoyl CoA n C161CoA + 0.09 Octadecynoyl CoA n C182CoA + 0.24 Octadecenoyl CoA n C181CoA + 0.27 Palmitoyl CoA n C160CoA + 0.05 Stearoyl CoA n C180CoA + 0.1 Tetradecanoyl CoA n C140CoA -> CoA + 0.01 Phosphatidylcholine yeast specific  (cytosol)
   Genes: TAZ1

39. inositol 1 4 5 triphosphate 6 kinase nucleus, EC 2.7.1.151
   ATP + 1D myo Inositol 1 4 5 trisphosphate -> ADP + H + 1D myo Inositol 1 4 5 6 tetrakisphosphate  (nucleus)
   Genes: ARG82

40. inositol 1 4 5 6 tetrakisphosphate 3 kinase nucleus, EC 2.7.1.151
   ATP + 1D myo Inositol 1 4 5 6 tetrakisphosphate -> ADP + H + 1D myo Inositol 1 3 4 5 6 pentakisphosphate  (nucleus)
   Genes: ARG82

41. inositol 1 3 4 5 6 pentakisphosphate 2 kinase nuclear
   ATP + 1D myo Inositol 1 3 4 5 6 pentakisphosphate -> ADP + H + myo Inositol hexakisphosphate  (nucleus)
   Genes: IPK1

42. inositol 1 4 5 trisphosphate 3 kinase nucleus, EC 2.7.1.127
   ATP + 1D myo Inositol 1 4 5 trisphosphate -> ADP + H + 1D myo Inositol 1 3 4 5 tetrakisphosphate  (nucleus)
   Genes: ARG82

43. inositol 1 3 4 5 triphosphate 6 kinase nucleus
   ATP + 1D myo Inositol 1 3 4 5 tetrakisphosphate -> ADP + H + 1D myo Inositol 1 3 4 5 6 pentakisphosphate  (nucleus)
   Genes: ARG82

44. myo Inositol 1 phosphate synthase, EC 5.5.1.4
   D Glucose 6 phosphate -> 1D myo Inositol 1 phosphate  (cytosol)
   Genes: INO1

45. myo inositol 1 phosphatase, EC 3.1.3.25
   H2O + 1D myo Inositol 1 phosphate -> myo Inositol + Phosphate  (cytosol)
   Genes: INM1

46. phosphatidylinositol 4 kinase nuclear yeast specifc, EC 2.7.1.67
   ATP + 0.01 phosphatidyl 1D myo inositol yeast specific -> ADP + H + 0.01 phosphatidyl 1D myo 4 inositol yeast specific  (nucleus)
   Genes: PIK1

47. phosphatidylserine decarboxylase yeast specific Golgi, EC 4.1.1.65
   H + 0.01 phosphatidylserine yeast specific -> CO2 + 0.01 phosphatidylethanolamine yeast specific  (Golgi_Apparatus)
   Genes: PSD2

48. phosphatidylserine decarboxylase yeast specific vacuolar, EC 4.1.1.65
   H + 0.01 phosphatidylserine yeast specific -> CO2 + 0.01 phosphatidylethanolamine yeast specific  (vacuole)
   Genes: PSD2

Genes: AYR1, SLC1, ELO2, PGS1, PCT1, CKI1, CRD1, CPT1, EPT1, LPP1, DPP1, CDS1, EKI1, GPT2, SCT1, TAZ1, OPI3, IPK1, ARG82, INM1, INO1, ECT1, CHO2, INP52, INP53, SAC1, FAB1, INP54, INP51, PLC1, MSS4, TOR2, VPS34, TOR1, PIK1, STT4, PIS1, PSD2, PSD1, CHO1